Pyrimidine metabolism in Anaplasma phagocytophilum str. HZ
Subsystem of 212042.8 (emmamglass/PATHGENN), a genome-scale metabolic model of Anaplasma phagocytophilum str. HZ. It holds 31 reactions and 24 genes.
The model file names no subsystems; reactions are grouped by the subsystem or pathway that their identifiers have in BiGG, VMH, KEGG or MetaCyc, so a group may be only a fragment of its pathway.
Gene identifiers with a prefix, such as aph:APH_0249, appear to be sequence matches in KEGG and can belong to other species.

1. CARBPSYN-RXN, EC 6.3.5.5
   H2O + L-Glutamine + H2CO3 + 2 ATP -> 2 ADP + Phosphate + L-Glutamate + Carbamoylphosphate + 2 H+  (cytosol)
   Genes: haxi:HAALTHF_04080n or aph:APH_0249 or aph:APH_0381

2. ASPCARBTRANS-RXN, EC 2.1.3.2
   L-Aspartate + Carbamoylphosphate -> N-Carbamoyl-L-aspartate + Phosphate + H+  (cytosol)
   Genes: aph:APH_0503

3. Dihydroorotase, EC 3.5.2.3
   H+ + N-Carbamoyl-L-aspartate <-> S-Dihydroorotate + H2O  (cytosol)
   Genes: aph:APH_0245

4. (S)-dihydroorotate:quinone oxidoreductase, EC 1.3.5.2
   Chinone + S-Dihydroorotate <-> Quinol + Orotate  (cytosol)
   Genes: aph:APH_1013

5. OPRT, EC 2.4.2.10
   PPi + H+ + Orotidylic acid <-> Orotate + PRPP  (cytosol)
   Genes: aph:APH_1173

6. 5'-Nucleotidase (Dcmp), EC 3.1.3.-, 3.1.3.5
   dCMP + H2O -> Deoxycytidine + Phosphate  (cytosol)
   Genes: apy:YYU_02530

7. Cytidine-5'-Monophosphate Phosphohydrolase, EC 3.1.3.5, 3.1.3.91
   CMP + H2O -> Cytidine + Phosphate  (cytosol)
   Genes: apy:YYU_02530

8. ODCase, EC 4.1.1.23
   Orotidylic acid + H+ -> CO2 + UMP  (cytosol)
   Genes: aph:APH_0527

9. Rxnqt-4150, EC 3.1.3.5
   UMP + H2O -> Uridine + Phosphate  (cytosol)
   Genes: apy:YYU_02530

10. Ump Kinase, EC 2.7.4.14, 2.7.4.22, 2.7.4.4
   ATP + H+ + UMP <-> ADP + UDP  (cytosol)
   Genes: aph:APH_0111 or aph:APH_0274

11. ATP:UDP phosphotransferase, EC 2.7.4.6
   ATP + UDP <-> UTP + ADP  (cytosol)
   Genes: aph:APH_1217

12. CTP synthase, EC 6.3.4.2
   H2O + ATP + L-Glutamine + UTP -> ADP + Phosphate + L-Glutamate + CTP + 2 H+  (cytosol)
   Genes: aph:APH_0038 or hhm:BN341_18130

13. ATP:CDP phosphotransferase, EC 2.7.4.6
   ATP + CDP <-> ADP + CTP  (cytosol)
   Genes: aph:APH_1217

14. CTP aminohydrolase, EC 3.5.4.13
   H2O + CTP + H+ <-> NH3 + UTP  (cytosol)
   Genes: aph:APH_0130

15. Utp:Ammonia Ligase (Adp-Forming), EC 6.3.4.2
   ATP + NH3 + UTP -> ADP + Phosphate + CTP + 2 H+  (cytosol)
   Genes: aph:APH_0038 or hhm:BN341_18130

16. Atp:2'-Deoxy-5-Hydroxymethylcytidine-5'-Diphosphate Phosphotransferase, EC 2.7.4.6
   2'-Deoxy-5-hydroxymethylcytidine-5'-diphosphate + ATP <-> 2'-Deoxy-5-hydroxymethylcytidine-5'-triphosphate + ADP  (cytosol)
   Genes: aph:APH_1217

17. Cytidylate Kinase, EC 2.7.4.14, 2.7.4.25
   ATP + CMP + H+ <-> ADP + CDP  (cytosol)
   Genes: aph:APH_0274

18. 2'-Deoxycytidine diphosphate:oxidized-thioredoxin 2'-oxidoreductase, EC 1.17.4.1
   CDP + trdrd <-> dCDP + H2O + trdox  (cytosol)
   Genes: aph:APH_0331 or aph:APH_0560

19. Dcdp Phosphotransferase, EC 2.7.4.6
   ATP + dCDP <-> dCTP + ADP  (cytosol)
   Genes: aph:APH_1217

20. Dctp Deaminase, EC 3.5.4.13
   H2O + H+ + dCTP <-> NH3 + dUTP  (cytosol)
   Genes: aph:APH_0130

21. Dudp Phosphotransferase, EC 2.7.4.6
   ATP + dUDP <-> dUTP + ADP  (cytosol)
   Genes: aph:APH_1217

22. Dutp Pyrophosphatase, EC 3.6.1.19, 3.6.1.23
   H2O + dUTP -> PPi + 2 H+ + dUMP  (cytosol)
   Genes: aph:APH_0379

23. 5'-Nucleotidase (Dump), EC 3.1.3.5
   dUMP + H2O -> Deoxyuridine + Phosphate  (cytosol)
   Genes: apy:YYU_02530

24. 5,10-Methylenetetrahydrofolate,Nadph:Dump C-Methyltransferase, EC 2.1.1.148
   FADH2 + 5-10-Methylenetetrahydrofolate + dUMP <-> FAD + Tetrahydrofolate + dTMP  (cytosol)
   Genes: aph:APH_0163

25. 5'-nucleotidase (dTMP), EC 3.1.3.35, 3.1.3.5
   dTMP + H2O -> Thymidine + Phosphate  (cytosol)
   Genes: apy:YYU_02530

26. Thymidylate Kinase, EC 2.7.4.12, 2.7.4.13, 2.7.4.9
   ATP + H+ + dTMP <-> ADP + dTDP  (cytosol)
   Genes: apy:YYU_00460

27. Dtdp Phosphotransferase, EC 2.7.4.6
   dTDP + ATP <-> TTP + ADP  (cytosol)
   Genes: aph:APH_1217

28. ATP:dUMP phosphotransferase, EC 2.7.4.4, 2.7.4.9
   ATP + H+ + dUMP <-> ADP + dUDP  (cytosol)
   Genes: apy:YYU_00460

29. 2'-Deoxyuridine 5'-diphosphate:oxidized-thioredoxin, EC 1.17.4.1
   UDP + trdrd <-> dUDP + H2O + trdox  (cytosol)
   Genes: aph:APH_0331 or aph:APH_0560

30. Thioredoxin Reductase (Nadph), EC 1.6.4.5, 1.8.1.9
   trdox + NADPH + H+ <-> trdrd + NADP  (cytosol)
   Genes: sali:L593_11230 or rha:RHA1_ro11234 or aph:APH_0734 or aph:APH_0658

31. Cytidylate Kinase, EC 2.7.4.14, 2.7.4.25
   ATP + H+ + dCMP <-> ADP + dCDP  (cytosol)
   Genes: aph:APH_0274

Genes: haxi:HAALTHF_04080n, aph:APH_0249, aph:APH_0381, aph:APH_0503, apy:YYU_02530, sali:L593_11230, rha:RHA1_ro11234, aph:APH_0734, aph:APH_0658, aph:APH_0331, aph:APH_0560, aph:APH_0245, aph:APH_0111, aph:APH_0274, aph:APH_0527, aph:APH_1217, aph:APH_0163, aph:APH_0038, hhm:BN341_18130, apy:YYU_00460, aph:APH_0130, aph:APH_0379, aph:APH_1173, aph:APH_1013